One subsystem of Model Exported from COBRA Toolbox (hongzhonglu/yeast_GEM_multi_omics_analysis), a genome-scale metabolic model of Saccharomyces cerevisiae S288C: 15 reactions and 18 genes.

1. 5'-nucleotidase (CMP)
   CMP + H2O => cytidine + phosphate  (cytoplasm)
   Genes: PHM8 [YER037W] or SDT1 [YGL224C]

2. 5'-nucleotidase (UMP)
   H2O + UMP => phosphate + uridine  (cytoplasm)
   Genes: PHM8 [YER037W] or SDT1 [YGL224C]

3. NAD diphosphatase
   H2O + NAD => AMP + 2 H+ + NMN  (cytoplasm)
   Genes: NPY1 [YGL067W]

4. NAD nucleosidase nuclear
   H2O + NAD => ADP-ribose + H+ + nicotinamide  (cytoplasm)
   Genes: SIR2 [YDL042C] or HST4 [YDR191W] or HST1 [YOL068C] or HST3 [YOR025W] or HST2 [YPL015C]

5. NADH kinase
   ATP + NADH => ADP + H+ + NADPH  (cytoplasm)
   Genes: YEF1 [YEL041W] or UTR1 [YJR049C]

6. NAPRtase
   ATP + H+ + nicotinate + PRPP => ADP + diphosphate + nicotinic acid D-ribonucleotide + phosphate  (cytoplasm)
   Genes: NPT1 [YOR209C]

7. nicotinamide-nucleotide adenylyltransferase
   ATP + H+ + NMN => diphosphate + NAD  (cytoplasm)
   Genes: POF1 [YCL047C] or NMA1 [YLR328W]

8. nicotinamide-nucleotide adenylyltransferase
   ATP + H+ + NMN => diphosphate + NAD  (cytoplasm)
   Genes: NMA2 [YGR010W] or NMA1 [YLR328W]

9. nicotinate-nucleotide diphosphorylase (carboxylating)
   2 H+ + PRPP + quinolinate => CO2 + diphosphate + nicotinic acid D-ribonucleotide  (cytoplasm)
   Genes: BNA6 [YFR047C]

10. nicotinate-nucleotide adenylyltransferase
   ATP + H+ + nicotinic acid D-ribonucleotide => deamido-NAD(+) + diphosphate  (cytoplasm)
   Genes: NMA2 [YGR010W] or NMA1 [YLR328W]

11. NAD synthase
   ATP + deamido-NAD(+) + H2O + L-glutamine => AMP + diphosphate + H+ + L-glutamate + NAD  (cytoplasm)
   Genes: QNS1 [YHR074W]

12. purine-nucleoside phosphorylase
   nicotinamide riboside + phosphate => alpha-D-ribose 1-phosphate(2-) + H+ + nicotinamide  (cytoplasm)
   Genes: PNP1 [YLR209C]

13. nicotinamidase
   H2O + nicotinamide => ammonium + nicotinate  (cytoplasm)
   Genes: PNC1 [YGL037C]

14. NAPRtase
   ATP + H+ + nicotinate + PRPP => ADP + diphosphate + nicotinic acid D-ribonucleotide + phosphate  (cytoplasm)
   Genes: NPT1 [YOR209C]

15. deamino-NAD diphosphatase
   H2O + deamido-NAD(+) => AMP + 2 H+ + nicotinic acid D-ribonucleotide  (cytoplasm)
   Genes: NPY1 [YGL067W]
   Note: New rxns from databases curation (PR #304)

Genes: PHM8, SDT1, NPY1, SIR2, HST4, HST1, HST3, HST2, QNS1, YEF1, UTR1, NPT1, PNC1, POF1, NMA1, NMA2, BNA6, PNP1

Subsystem: Nicotinate and nicotinamide metabolism